Sulfur metabolism in Helicobacter cinaedi (strain PAGU611)
Subsystem of Path2Models BMID000000142345, a genome-scale metabolic model of Helicobacter cinaedi (strain PAGU611). It holds 3 reactions and 4 genes.
The model assigns no subsystems; reactions are grouped by the KEGG pathway of their KEGG reaction, so a group may be only a fragment of its pathway. Arrows are two-way because the pipeline did not curate directions.

- acetate + L-cysteine zwitterion <=> O-acetyl-L-serine zwitterion + hydrogen sulfide in the intracellular. O3-acetyl-L-serine:hydrogen-sulfide 2-amino-2-carboxyethyltransferase (EC 2.5.1.47, 2.5.1.49, 2.5.1.65, 4.2.99.8), encoded by cysK [HCN_0367] or HCN_RS05965 [HCN_1178]. KEGG R00897.
- CoA + O-acetyl-L-serine zwitterion <=> acetyl-CoA(4-) + L-serine in the intracellular. acetyl-CoA:L-serine O-acetyltransferase (EC 2.3.1.30), encoded by cysE [HCN_2004]. KEGG R00586.
- CoA + O-succinyl-L-homoserinate(1-) <=> L-homoserine zwitterion + succinyl-CoA(5-) in the intracellular. Succinyl-CoA:L-homoserine O-succinyltransferase (EC 2.3.1.46), encoded by HCN_RS01345 [HCN_0264]. KEGG R01777.